One subsystem of 2130.41 (emmamglass/Bacterial_Pathogens_GENRE_Database), a genome-scale metabolic model of Ureaplasma urealyticum: 10 reactions and 10 genes.
The model file names no subsystems; reactions are grouped by the subsystem or pathway that their identifiers have in BiGG, VMH, KEGG or MetaCyc, so a group may be only a fragment of its pathway.
Identifiers like mfr:MFE_03880 are KEGG genes, often of other species, which seem to stand in for this genome's matching genes.

1. Protein-N(pai)-phosphohistidine:sugar N(pai)-phosphotransferase, EC 2.7.1.69
   Protein N-pros-phosphohistidine + ALPHA-D-GLUCOSE ⇌ Protein histidine + 6-O-phosphonato-alpha-D-glucopyranose  (cytosol)
   Genes: mfr:MFE_03880

2. 6-phosphofructokinase, EC 2.7.1.11
   ATP + 6-O-phosphonato-beta-D-fructofuranose ⇌ 1,6-di-O-phosphonato-beta-D-fructofuranose + ADP + H+  (cytosol)
   Genes: uue:UUR10_0176

3. 1,6-Diphosphofructose aldolase, EC 4.1.2.13
   1,6-di-O-phosphonato-beta-D-fructofuranose ⇌ Glycerone-phosphate + Glyceraldehyde3-phosphate  (cytosol)
   Genes: uue:UUR10_0701

4. Triosephosphate Isomerase, EC 5.3.1.1
   Glyceraldehyde3-phosphate ⇌ Glycerone-phosphate  (cytosol)
   Genes: uue:UUR10_0172

5. D-glyceraldehyde 3-phosphate:NADP+ oxidoreductase, EC 1.2.1.9
   H2O + NADP + Glyceraldehyde3-phosphate ⇌ NADPH + 2 H+ + 3-Phosphoglycerate  (cytosol)
   Genes: uue:UUR10_0371

6. 3-PGK, EC 2.7.2.3
   3-Phosphoglycerate + ATP ⇌ 1,3-Bisphospho-D-glycerate + ADP  (cytosol)
   Genes: uue:UUR10_0277

7. 2-Phospho-D-glycerate 2,3-phosphomutase, EC 5.4.2.1, 5.4.2.11, 5.4.2.12
   3-Phosphoglycerate ⇌ 2-Phospho-D-glycerate  (cytosol)
   Genes: uue:UUR10_0173

8. 14-3-2-protein, EC 4.2.1.11
   2-Phospho-D-glycerate ⇌ H2O + Phosphoenolpyruvate  (cytosol)
   Genes: uue:UUR10_0175

9. ATP:pyruvate 2-O-phosphotransferase, EC 2.7.1.40
   ADP + Phosphoenolpyruvate + H+ ⇌ ATP + Pyruvate  (cytosol)
   Genes: uue:UUR10_0177

10. Phosphoglucomutase, EC 5.4.2.2, 5.4.2.5
   Glucose-1-phosphate ⇌ D-glucose-6-phosphate  (cytosol)
   Genes: stur:STURON_00823

Subsystem: Glycolysis / Gluconeogenesis